Alternate Carbon Metabolism in Escherichia coli str. K-12 substr. MG1655 (part 2 of 2)
Subsystem of annotated_iML1515_irreversible_V0_AlterDfv2 (MauxFear/MAFBA), a genome-scale metabolic model of Escherichia coli str. K-12 substr. MG1655. It holds 293 reactions and 231 genes.

151. 2,3-dihydroxypheylpropionate 1,2-dioxygenase, EC 1.13.11.16
   3-(2,3-Dihydroxyphenyl)propanoate + O2 -> H+ + 2-Hydroxy-6-oxonona-2,4-diene-1,9-dioate  (cytosol)
   Genes: mhpB

152. 2-hydroxy-6-ketonona-2,4-dienedioic acid hydrolase, EC 3.7.1.14
   H2O + 2-Hydroxy-6-oxonona-2,4-diene-1,9-dioate -> H+ + Succinate + 2-Oxopent-4-enoate  (cytosol)
   Genes: mhpC

153. L-ascorbate 6-phosphate lactonase, EC 3.1.1.-
   L-ascorbate-6-phosphate + H2O -> H+ + 3-keto-L-gulonate-6-phosphate  (cytosol)
   Genes: ulaG

154. 2-O-alpha-mannosyl-6-phosphate-D-glycerate hydrolase, EC 3.2.1.170
   2(alpha-D-Mannosyl-6-phosphate)-D-glycerate + H2O -> D-Mannose 6-phosphate + (R)-Glycerate  (cytosol)
   Genes: mngB

155. Tartronate semialdehyde reductase, EC 1.1.1.60
   Nicotinamide adenine dinucleotide + (R)-Glycerate -> H+ + 2-Hydroxy-3-oxopropanoate + Nicotinamide adenine dinucleotide - reduced  (cytosol)
   Genes: glxR or garR

156. Tartronate semialdehyde reductase, EC 1.1.1.60
   H+ + 2-Hydroxy-3-oxopropanoate + Nicotinamide adenine dinucleotide - reduced -> Nicotinamide adenine dinucleotide + (R)-Glycerate  (cytosol)
   Genes: glxR or garR

157. Hydroxypyruvate isomerase, EC 5.3.1.22
   2-Hydroxy-3-oxopropanoate -> Hydroxypyruvate  (cytosol)
   Genes: hyi

158. Hydroxypyruvate reductase (NADPH), EC 1.1.1.79, 1.1.1.81
   H+ + Hydroxypyruvate + Nicotinamide adenine dinucleotide phosphate - reduced -> Nicotinamide adenine dinucleotide phosphate + (R)-Glycerate  (cytosol)
   Genes: ghrA or ghrB

159. Hydroxypyruvate reductase (NADH), EC 1.1.1.79, 1.1.1.81
   H+ + Hydroxypyruvate + Nicotinamide adenine dinucleotide - reduced -> Nicotinamide adenine dinucleotide + (R)-Glycerate  (cytosol)
   Genes: ghrA or ghrB

160. Hydroxypyruvate isomerase, EC 5.3.1.22
   Hydroxypyruvate -> 2-Hydroxy-3-oxopropanoate  (cytosol)
   Genes: hyi

161. Ureidoglycolate dehydrogenase, EC 1.1.1.350
   Nicotinamide adenine dinucleotide + (-)-Ureidoglycolate -> H+ + Oxalureate + Nicotinamide adenine dinucleotide - reduced  (cytosol)
   Genes: allD

162. N-acetylmuramate 6-phosphate hydrolase, EC 4.2.1.126
   N-acetylmuramate 6-phosphate + H2O -> N-Acetyl-D-glucosamine 6-phosphate + D-Lactate  (cytosol)
   Genes: murQ

163. Cytidine hydrolase, EC 3.2.2.8
   Cytidine + H2O -> D-Ribose + Cytosine  (cytosol)
   Genes: rihB or rihA or rihC

164. Taurine dioxygenase, EC 1.14.11.17
   2-Oxoglutarate + O2 + Taurine -> H+ + Sulfite + Aminoacetaldehyde + Succinate + CO2  (cytosol)
   Genes: tauD

165. Glucarate dehydratase, EC 4.2.1.40
   D-Glucarate -> 5-Dehydro-4-deoxy-D-glucarate + H2O  (cytosol)
   Genes: gudX or gudD

166. 5-dehydro-4-deoxyglucarate aldolase, EC 4.1.2.20
   5-Dehydro-4-deoxy-D-glucarate -> 2-Hydroxy-3-oxopropanoate + Pyruvate  (cytosol)
   Genes: garL

167. Phenylpropanoate Dioxygenase, EC 1.18.1.3
   H+ + O2 + Phenylpropanoate + Nicotinamide adenine dinucleotide - reduced -> Nicotinamide adenine dinucleotide + Cis-3-(3-carboxyethyl)-3,5-cyclohexadiene-1,2-diol  (cytosol)
   Genes: hcaD and hcaE and hcaC and hcaF

168. 2,3-dihydroxyphenylpropionate dehydrogenase, EC 1.3.1.87
   Nicotinamide adenine dinucleotide + Cis-3-(3-carboxyethyl)-3,5-cyclohexadiene-1,2-diol -> H+ + 3-(2,3-Dihydroxyphenyl)propanoate + Nicotinamide adenine dinucleotide - reduced  (cytosol)
   Genes: hcaB

169. 3-hydroxycinnamate hydroxylase, EC 1.14.13.127
   H+ + O2 + 3-hydroxycinnamic acid + Nicotinamide adenine dinucleotide - reduced -> Nicotinamide adenine dinucleotide + 2,3-dihydroxicinnamic acid + H2O  (cytosol)
   Genes: mhpA

170. Phytase (periplasm), EC 3.1.3.26
   6 H2O + Myo-Inositol hexakisphosphate -> Myo-Inositol + 6 Phosphate  (periplasm)
   Genes: appA

171. Alpha,alpha-trehalase (periplasm), EC 3.2.1.28
   H2O + Trehalose -> 2 D-Glucose  (periplasm)
   Genes: treA

172. Lyxose isomerase, EC 5.3.1.14
   L-Lyxose -> L-Xylulose  (cytosol)
   Genes: rhaA

173. L-xylulokinase, EC 2.7.1.16
   ATP + L-Xylulose -> H+ + ADP + L-Xylulose 5-phosphate  (cytosol)
   Genes: araB or lyxK

174. Uridine hydrolase, EC 3.2.2.8
   Uridine + H2O -> D-Ribose + Uracil  (cytosol)
   Genes: rihB or rihA or rihC

175. Malate decarboxylating oxidoreductase (decarboxylating), EC 1.1.1.83
   Nicotinamide adenine dinucleotide + D-Malate -> Pyruvate + Nicotinamide adenine dinucleotide - reduced + CO2  (cytosol)
   Genes: dmlA

176. Aldose-1-epimerase, EC 5.1.3.3
   Beta D-Galactose -> D-Galactose  (periplasm)
   Genes: galM

177. 2,3-diaminopropionate amonnia lyase, EC 4.3.1.15
   2,3-diaminopropionate + H2O -> 2 Ammonium + Pyruvate  (cytosol)
   Genes: ygeX

178. B-galactosidase, EC 3.2.1.21
   H2O + Lactose -> D-Galactose + D-Glucose  (periplasm)
   Genes: bglX

179. UDPgalactose pyrophosphohydrolase, EC 3.6.1.45
   H2O + UDPgalactose -> Alpha-D-Galactose 1-phosphate + 2 H+ + UMP  (periplasm)
   Genes: ushA

180. D-galactose 1-phosphatase, EC 3.1.3.10
   H2O + Alpha-D-Galactose 1-phosphate -> D-Galactose + Phosphate  (periplasm)
   Genes: agp

181. UDP-N-acetyl-D-glucosamine pyrophosphohydrolase (periplasm), EC 3.6.1.45
   H2O + UDP-N-acetyl-D-glucosamine -> 2 H+ + N-Acetyl-D-glucosamine 1-phosphate + UMP  (periplasm)
   Genes: ushA

182. N-acetyl-D-glucosamine 1-phosphatase (periplasm), EC 3.1.3.10
   H2O + N-Acetyl-D-glucosamine 1-phosphate -> N-Acetyl-D-glucosamine + Phosphate  (periplasm)

183. UDP-N-acetyl-D-galactosamine pyrophosphohydrolase (periplasm), EC 3.6.1.45
   H2O + UDP-N-acetyl-D-galactosamine -> 2 H+ + N-Acetyl-D-galactosamine 1-phosphate + UMP  (periplasm)
   Genes: ushA

184. N-acetyl-D-galactosamine 1-phosphatase (periplasm), EC 3.1.3.10
   H2O + N-Acetyl-D-galactosamine 1-phosphate -> N-Acetyl-D-galactosamine + Phosphate  (periplasm)

185. UDP-D-glucuronate pyrophosphohydrolase (periplasm), EC 3.1.3.5, 3.6.1.45
   H2O + UDP-D-glucuronate -> 2 H+ + D-Glucuronate 1-phosphate + UMP  (periplasm)
   Genes: ushA

186. Glucuronate 1-phosphate phosphatase (periplasm)
   H2O + D-Glucuronate 1-phosphate -> D-Glucuronate + Phosphate  (periplasm)

187. Ribose 5-phosphate phosphatase, EC 3.1.3.1, 3.1.3.2
   H2O + Alpha-D-Ribose 5-phosphate -> D-Ribose + Phosphate  (periplasm)
   Genes: aphA or phoA

188. Alpha-amylase, EC 3.2.1.1
   1,4-alpha-D-glucan -> Maltohexaose  (cytosol)
   Genes: amyA

189. Alpha-amylase (periplasm), EC 3.2.1.1
   1,4-alpha-D-glucan -> Maltohexaose  (periplasm)
   Genes: malS

190. Allose kinase, EC 2.7.1.55
   D-Allose + ATP -> H+ + ADP + D-Allose 6-phosphate  (cytosol)
   Genes: alsK

191. Propane-1,2-diol:NADP+ 1-oxidoreductase, EC 1.1.1.2
   H+ + Nicotinamide adenine dinucleotide phosphate - reduced + D-Lactaldehyde -> (R)-Propane-1,2-diol + Nicotinamide adenine dinucleotide phosphate  (cytosol)
   Genes: yahK

192. Galactarate dehydratase, EC 4.2.1.42
   D-Galactarate -> 5-Dehydro-4-deoxy-D-glucarate + H2O  (cytosol)
   Genes: garD

193. 2,5-diketo-D-gluconate reductase (NADH), EC 1.1.1.79, 1.1.1.81
   H+ + 2,5-diketo-D-gluconate + Nicotinamide adenine dinucleotide - reduced -> Nicotinamide adenine dinucleotide + 5-Dehydro-D-gluconate  (cytosol)
   Genes: ghrB

194. Glycerol 2-phosphate phosphatase (periplasmic), EC 3.1.3.2
   H2O + Glycerol 2-phosphate -> Glycerol + Phosphate  (periplasm)
   Genes: aphA or phoA

195. 2-Oxobutanoate formate lyase, EC 2.3.1.54
   2-Oxobutanoate + Coenzyme A -> Propanoyl-CoA + Formate  (cytosol)
   Genes: (pflA and pflB and grcA) or (pflA and pflB) or (pflA and tdcE)

196. Formyl-CoA Transferase, EC 2.8.3.16
   Oxalyl-CoA + Formate -> Oxalate + Formyl-CoA(4-)  (cytosol)
   Genes: frc

197. Formyl-CoA Transferase, EC 2.8.3.16
   Oxalate + Formyl-CoA(4-) -> Oxalyl-CoA + Formate  (cytosol)
   Genes: frc

198. Oxalyl-CoA decarboxylase, EC 4.1.1.8
   H+ + Oxalyl-CoA -> Formyl-CoA(4-) + CO2  (cytosol)
   Genes: oxc

199. UDPglucose pyrophosphohydrolase, EC 3.6.1.45
   H2O + UDPglucose -> 2 H+ + D-Glucose 1-phosphate + UMP  (periplasm)
   Genes: ushA

200. Aldehyde dehydrogenase (propanal, NADP), EC 1.1.1.2
   Nicotinamide adenine dinucleotide phosphate + H2O + Propanal -> 2 H+ + Propionate (n-C3:0) + Nicotinamide adenine dinucleotide phosphate - reduced  (cytosol)
   Genes: aldB or ahr or yqhD

201. Galactonate dehydratase, EC 4.2.1.6
   D-Galactonate -> H2O + 2-Dehydro-3-deoxy-D-galactonate  (cytosol)
   Genes: dgoD

202. 2-dehydro-3-deoxygalactonokinase, EC 2.7.1.58
   ATP + 2-Dehydro-3-deoxy-D-galactonate -> H+ + ADP + 2-Dehydro-3-deoxy-D-galactonate 6-phosphate  (cytosol)
   Genes: dgoK

203. 2 deoxyglucose 6 phosphatase, EC 3.1.3.23, 3.1.3.74
   2 Deoxy D glucose 6 phosphate + H2O -> Phosphate + 2 Deoxy D glucose  (cytosol)
   Genes: yigL or hxpB or hxpA or cof

204. 6-phospho-beta-glucosidase, EC 3.2.1.86
   6-Phospho-beta-D-glucosyl-(1,4)-D-glucose + H2O -> D-Glucose + D-Glucose 6-phosphate  (cytosol)
   Genes: chbF or ascB or bglB

205. D(-)-tartrate dehydratase, EC 4.2.1.2
   D-tartrate -> H2O + Oxaloacetate  (cytosol)
   Genes: fumB

206. L-galactonate oxidoreductase, EC 1.1.1.-
   Nicotinamide adenine dinucleotide + L-Galactonate -> H+ + D-Tagaturonate + Nicotinamide adenine dinucleotide - reduced  (cytosol)
   Genes: lgoD

207. Tagaturonate reductase, EC 1.1.1.58
   H+ + D-Tagaturonate + Nicotinamide adenine dinucleotide - reduced -> Nicotinamide adenine dinucleotide + D-Altronate  (cytosol)
   Genes: uxaB

208. Altronate hydrolase, EC 4.2.1.7
   D-Altronate -> 2-Dehydro-3-deoxy-D-gluconate + H2O  (cytosol)
   Genes: uxaA

209. 2-dehydro-3-deoxygluconokinase, EC 2.7.1.45
   2-Dehydro-3-deoxy-D-gluconate + ATP -> H+ + ADP + 2-Dehydro-3-deoxy-D-gluconate 6-phosphate  (cytosol)
   Genes: kdgK

210. Tagaturonate reductase, EC 1.1.1.58
   Nicotinamide adenine dinucleotide + D-Altronate -> H+ + D-Tagaturonate + Nicotinamide adenine dinucleotide - reduced  (cytosol)
   Genes: uxaB

211. Glucuronate isomerase (D-galacturonate), EC 5.3.1.12
   D-Tagaturonate -> D-Galacturonate  (cytosol)
   Genes: uxaC

212. Glucuronate isomerase (D-galacturonate), EC 5.3.1.12
   D-Galacturonate -> D-Tagaturonate  (cytosol)
   Genes: uxaC

213. 3,5-cyclic-nucleotide phosphodiesterase, EC 3.1.4.52
   Cyclic diguanosine monophosphate + H2O -> H+ + 5-Phosphoguanylyl(3->5)guanosine  (cytosol)
   Genes: pdeF or dosP or pdeH or pdeR or pdeL

214. Glycerol-2-phosphate phosphatase, EC 3.1.3.25
   Glycerol 2-phosphate + H2O -> Phosphate + Glycerol  (cytosol)
   Genes: suhB

215. 1-O-Methyl-Beta-D-glucuronidase, EC 3.2.1.31
   1-O-methyl-Beta-D-glucuronate + H2O -> D-Glucuronate + Methanol  (cytosol)
   Genes: uidA

216. Glucuronate isomerase (D-glucuronate), EC 5.3.1.12
   D-Glucuronate -> D-Fructuronate  (cytosol)
   Genes: uxaC

217. Glucuronate isomerase (D-glucuronate), EC 5.3.1.12
   D-Fructuronate -> D-Glucuronate  (cytosol)
   Genes: uxaC

218. Myo-Inositol:oxygen oxidoreductase, EC 1.13.99.1
   H+ + D-Glucuronate + H2O -> O2 + Myo-Inositol  (cytosol)
   Genes: yhiJ

219. Myo-Inositol:oxygen oxidoreductase, EC 1.13.99.1
   O2 + Myo-Inositol -> H+ + D-Glucuronate + H2O  (cytosol)
   Genes: yhiJ

220. Mannonate oxidoreductase, EC 1.1.1.57
   H+ + D-Fructuronate + Nicotinamide adenine dinucleotide - reduced -> Nicotinamide adenine dinucleotide + D-Mannonate  (cytosol)
   Genes: uxuB

221. D-mannonate hydrolyase, EC 4.2.1.8
   D-Mannonate -> 2-Dehydro-3-deoxy-D-gluconate + H2O  (cytosol)
   Genes: uxuA

222. Mannonate oxidoreductase, EC 1.1.1.57
   Nicotinamide adenine dinucleotide + D-Mannonate -> H+ + D-Fructuronate + Nicotinamide adenine dinucleotide - reduced  (cytosol)
   Genes: uxuB

223. 2-hydroxyethyldisulfide reductase, EC 1.8.4.-
   2 Reduced glutathione + 2-hydroxyethyldisulfide -> 2 Mercaptoethanol + Oxidized glutathione  (cytosol)
   Genes: yghU or yfcG

224. 7-?-hydroxysteroid dehydrogenase, EC 1.1.1.159
   Nicotinamide adenine dinucleotide + Cholate c -> H+ + 3?,12?-dihydroxy-7-oxo-5?-cholan-24-oate + Nicotinamide adenine dinucleotide - reduced  (cytosol)
   Genes: hdhA

225. Phenylhydantoinase, EC 3.5.2.-
   Phenylhydantoin + H2O -> Phenylureidoacetic acid  (cytosol)
   Genes: hyuA

226. Dihydropteridine reductase, EC 1.5.1.34
   3 H+ + Nicotinamide adenine dinucleotide phosphate - reduced + 6,7-Dihydropteridine -> 5,6,7,8-tetrahydropteridine + Nicotinamide adenine dinucleotide phosphate  (cytosol)
   Genes: nfsB

227. Dihydropteridine reductase (NADH), EC 1.5.1.34
   3 H+ + 6,7-Dihydropteridine + Nicotinamide adenine dinucleotide - reduced -> Nicotinamide adenine dinucleotide + 5,6,7,8-tetrahydropteridine  (cytosol)
   Genes: nfsB

228. Hydroxyphenylacetyl-CoA thioesterase, EC 3.1.2.-
   3,4-dihydroxyphenylacetyl-CoA + H2O -> H+ + 3-4-Dihydroxyphenylacetate + Coenzyme A  (cytosol)
   Genes: paaI

229. Chito-oligosaccharide mono-deacetylase, EC 3.5.1.105
   Diacetylchitobiose-6-phosphate + H2O -> Acetate + N-monoacetylchitobiose 6'-phosphate  (cytosol)
   Genes: chbG

230. Monoacetylchitobiose-6-phosphate hydrolase, EC 3.2.1.86
   N-monoacetylchitobiose 6'-phosphate + H2O -> N-Acetyl-D-glucosamine 6-phosphate + D-Glucosamine  (cytosol)
   Genes: chbF

231. NADPH-dependent curcumin reductase, EC 1.3.1.n3
   H+ + Curcumin + Nicotinamide adenine dinucleotide phosphate - reduced -> Nicotinamide adenine dinucleotide phosphate + Dihydrocurcumin  (cytosol)
   Genes: curA

232. NADPH-dependent dihydrocurcumin reductase, EC 1.3.1.n3
   H+ + Nicotinamide adenine dinucleotide phosphate - reduced + Dihydrocurcumin -> Nicotinamide adenine dinucleotide phosphate + Tetrahydrocurcumin  (cytosol)
   Genes: curA

233. Erythrose-4-phosphate phosphatase, EC 3.1.3.23, 3.1.3.74
   D-Erythrose 4-phosphate + H2O -> Phosphate + D-erythrose  (cytosol)
   Genes: ybiV or hxpA or yqaB or yigL or hxpB

234. 3-phosphohydroxypyruvate phosphatase, EC 3.6.1.-
   H2O + 3-Phosphohydroxypyruvate -> Phosphate + Hydroxypyruvate  (cytosol)
   Genes: nudL

235. ?-D-ribose 1-methylphosphonate 5-triphosphate synthase, EC 2.7.8.37
   Methylphosphonic acid + ATP -> ?-D-ribose-1-methylphosphonate-5-triphosphate + Adenine  (cytosol)
   Genes: phnL and phnH and phnI and phnG

236. RPnTP hydrolase, EC 3.6.1.63
   ?-D-ribose-1-methylphosphonate-5-triphosphate + H2O -> H+ + ?-D-ribose-1-methylphosphonate 5-phosphate + Diphosphate  (cytosol)
   Genes: phnM

237. Carbon-phosphorous lyase, EC 4.7.1.1
   ?-D-ribose-1-methylphosphonate 5-phosphate -> 5-phospho-?-D-ribose 1,2-cyclic phosphate + Methane  (cytosol)
   Genes: phnJ

238. 5-phospho-?-D-ribosyl 1,2-cyclic phosphate phosphodiesterase, EC 3.1.4.55
   H2O + 5-phospho-?-D-ribose 1,2-cyclic phosphate -> H+ + D-Ribose 1,5-bisphosphate  (cytosol)
   Genes: phnP

239. D-fructose 1-phosphate phosphatase, EC 3.1.3.23
   D-Fructose 1-phosphate + H2O -> D-Fructose + Phosphate  (cytosol)
   Genes: yqaB or hxpA or ybiV or yidA

240. 2-hydroxycyclohepta-1,4,6-triene-1-carboxyl-CoA thioesterase
   2-hydroxycyclohepta-1,4,6-triene-1-carboxyl-CoA + H2O -> 2-hydroxycyclohepta-1,4,6-triene-1-carboxylate + Coenzyme A  (cytosol)
   Genes: paaY

241. Sulfoquinovosidase, EC 3.2.1.199
   1-(?-D-sulfoquinovosyl)glycerol + H2O -> Sulphoquinovose + Glycerol  (cytosol)
   Genes: yihQ

242. Sulfoquinovose isomerase, EC 5.3.1.31
   Sulphoquinovose -> 6-deoxy-6-sulphofructose  (cytosol)
   Genes: yihS

243. 6-deoxy-6-sulfofructose kinase, EC 2.7.1.184
   6-deoxy-6-sulphofructose + ATP -> H+ + ADP + 6-deoxy-6-sulphofructose 1-phosphate  (cytosol)
   Genes: yihV

244. 6-deoxy-6-sulfofructose-1-phosphate aldolase, EC 4.1.2.57
   6-deoxy-6-sulphofructose 1-phosphate -> Dihydroxyacetone phosphate + Sulpholactaldehyde  (cytosol)
   Genes: yihT

245. 3-sulfolactaldehyde reductase, EC 1.1.1.373
   H+ + Sulpholactaldehyde + Nicotinamide adenine dinucleotide - reduced -> Nicotinamide adenine dinucleotide + 2,3-Dihydroxypropane-1-sulfonate  (cytosol)
   Genes: yihU

246. Xylulokinase, EC 2.7.1.16, 2.7.1.17
   D-Xylulose + ATP -> H+ + D-Xylulose 5-phosphate + ADP  (cytosol)
   Genes: araB or xylB

247. Arabinose-5-phosphate isomerase, EC 5.3.1.13
   D-Ribulose 5-phosphate -> D-Arabinose 5-phosphate  (cytosol)
   Genes: kdsD or gutQ

248. Arabinose-5-phosphate isomerase, EC 5.3.1.13
   D-Arabinose 5-phosphate -> D-Ribulose 5-phosphate  (cytosol)
   Genes: kdsD or gutQ

249. Ribulose-5-Phosphate Phosphatase, EC 3.1.3.23
   D-Ribulose 5-phosphate + H2O -> D-Ribulose + Phosphate  (cytosol)
   Genes: hxpA

250. L-fucose isomerase, EC 5.3.1.3
   D-Ribulose -> D Arabinose  (cytosol)
   Genes: fucI

251. L-fucose isomerase, EC 5.3.1.3
   D Arabinose -> D-Ribulose  (cytosol)
   Genes: fucI

252. L-rhamnose isomerase, EC 5.3.1.14
   L-Rhamnose -> L-Rhamnulose  (cytosol)
   Genes: rhaA

253. Rhamnulokinase, EC 2.7.1.5
   ATP + L-Rhamnulose -> H+ + ADP + L-Rhamnulose 1-phosphate  (cytosol)
   Genes: rhaB

254. L-rhamnose isomerase, EC 5.3.1.14
   L-Rhamnulose -> L-Rhamnose  (cytosol)
   Genes: rhaA

255. L-ribulokinase (L-ribulose), EC 2.7.1.16
   ATP + L-Ribulose -> H+ + ADP + L-Ribulose 5-phosphate  (cytosol)
   Genes: araB

256. Xylose isomerase, EC 5.3.1.5
   D-Xylose -> D-Xylulose  (cytosol)
   Genes: xylA

257. Xylose isomerase, EC 5.3.1.5
   D-Xylulose -> D-Xylose  (cytosol)
   Genes: xylA

258. Phosphofructokinase, EC 2.7.1.11
   D-Tagatose 6-phosphate + ATP -> H+ + ADP + D-Tagatose 1,6-biphosphate  (cytosol)
   Genes: pfkA

259. Galactitol-1-phosphate dehydrogenase, EC 1.1.1.251
   Nicotinamide adenine dinucleotide + Galactitol 1-phosphate -> H+ + D-Tagatose 6-phosphate + Nicotinamide adenine dinucleotide - reduced  (cytosol)
   Genes: gatD

260. Galactitol-1-phosphate dehydrogenase, EC 1.1.1.251
   H+ + D-Tagatose 6-phosphate + Nicotinamide adenine dinucleotide - reduced -> Nicotinamide adenine dinucleotide + Galactitol 1-phosphate  (cytosol)
   Genes: gatD

261. Phenylacetate-CoA ligase, EC 6.2.1.30
   Phenylacetic acid + ATP + Coenzyme A -> Phenylacetyl-CoA + Diphosphate + AMP  (cytosol)
   Genes: paaK

262. Ring 1,2-phenylacetyl-CoA epoxidase (NADPH), EC 1.14.13.149
   H+ + Phenylacetyl-CoA + O2 + Nicotinamide adenine dinucleotide phosphate - reduced -> Nicotinamide adenine dinucleotide phosphate + H2O + Ring 1,2-epoxyphenylacetyl-CoA  (cytosol)
   Genes: paaD and paaA and paaE and paaB and paaC

263. Ring 1,2-epoxyphenylacetyl-CoA isomerase (oxepin-CoA forming), EC 5.3.3.18
   Ring 1,2-epoxyphenylacetyl-CoA -> 2-oxepin-2(3H)-ylideneacetyl-CoA  (cytosol)
   Genes: paaG

264. Oxepin-CoA hydrolase/ 3-oxo-5,6-dehydrosuberyl-CoA semialdehyde dehydrogenase (NADP+), EC 3.3.2.12
   Nicotinamide adenine dinucleotide phosphate + 2 H2O + 2-oxepin-2(3H)-ylideneacetyl-CoA -> 2 H+ + 3-oxo-5,6-dehydrosuberyl-CoA + Nicotinamide adenine dinucleotide phosphate - reduced  (cytosol)
   Genes: paaZ

265. 3-oxo-5,6-dehydrosuberyl-CoA thiolase, EC 2.3.1.174
   3-oxo-5,6-dehydrosuberyl-CoA + Coenzyme A -> Acetyl-CoA + 2,3-dehydroadipyl-CoA  (cytosol)
   Genes: paaJ and paaG

266. 2,3-dehydroadipyl-CoA hydratase, EC 4.2.1.17
   H2O + 2,3-dehydroadipyl-CoA -> (3S)-3-Hydroxyadipyl-CoA  (cytosol)
   Genes: paaF

267. 3-hydroxyadipyl-CoA dehydrogenase (NAD+), EC 1.1.1.-
   Nicotinamide adenine dinucleotide + (3S)-3-Hydroxyadipyl-CoA -> H+ + 3-Oxoadipyl-CoA + Nicotinamide adenine dinucleotide - reduced  (cytosol)
   Genes: paaH

268. 3-oxoadipyl-CoA thiolase, EC 2.3.1.174
   3-Oxoadipyl-CoA + Coenzyme A -> Acetyl-CoA + Succinyl-CoA  (cytosol)
   Genes: paaJ

269. 3-hydroxyadipyl-CoA dehydrogenase (NAD+), EC 1.1.1.-
   H+ + 3-Oxoadipyl-CoA + Nicotinamide adenine dinucleotide - reduced -> Nicotinamide adenine dinucleotide + (3S)-3-Hydroxyadipyl-CoA  (cytosol)
   Genes: paaH

270. 2,3-dehydroadipyl-CoA hydratase, EC 4.2.1.17
   (3S)-3-Hydroxyadipyl-CoA -> H2O + 2,3-dehydroadipyl-CoA  (cytosol)
   Genes: paaF

271. Ring 1,2-epoxyphenylacetyl-CoA isomerase (oxepin-CoA forming), EC 5.3.3.18
   2-oxepin-2(3H)-ylideneacetyl-CoA -> Ring 1,2-epoxyphenylacetyl-CoA  (cytosol)
   Genes: paaG

272. Phenylacetyl-CoA thioesterase, EC 3.1.2.-
   Phenylacetyl-CoA + H2O -> H+ + Phenylacetic acid + Coenzyme A  (cytosol)
   Genes: paaI

273. Aldehyde dehydrogenase (phenylacetaldehyde, NAD), EC 1.2.1.39
   2 H+ + Phenylacetic acid + Nicotinamide adenine dinucleotide - reduced -> Nicotinamide adenine dinucleotide + Phenylacetaldehyde + H2O  (cytosol)
   Genes: feaB

274. Aldehyde dehydrogenase (phenylacetaldehyde, NAD), EC 1.2.1.39
   Nicotinamide adenine dinucleotide + Phenylacetaldehyde + H2O -> 2 H+ + Phenylacetic acid + Nicotinamide adenine dinucleotide - reduced  (cytosol)
   Genes: feaB

275. L-arabinose isomerase, EC 5.3.1.4
   L-Arabinose -> L-Ribulose  (cytosol)
   Genes: araA

276. L-arabinose isomerase, EC 5.3.1.4
   L-Ribulose -> L-Arabinose  (cytosol)
   Genes: araA

277. L-fucose isomerase, EC 5.3.1.3
   L-Fucose -> L-fuculose  (cytosol)
   Genes: fucI

278. L-fuculokinase, EC 2.7.1.51
   ATP + L-fuculose -> H+ + ADP + L-Fuculose 1-phosphate  (cytosol)
   Genes: fucK

279. L-fucose isomerase, EC 5.3.1.3
   L-fuculose -> L-Fucose  (cytosol)
   Genes: fucI

280. Phosphopentomutase 2 (deoxyribose), EC 5.4.2.7
   2-Deoxy-D-ribose 1-phosphate -> 2-Deoxy-D-ribose 5-phosphate  (cytosol)
   Genes: deoB

281. Deoxyribose-phosphate aldolase, EC 4.1.2.4
   2-Deoxy-D-ribose 5-phosphate -> Glyceraldehyde 3-phosphate + Acetaldehyde  (cytosol)
   Genes: deoC

282. Phosphopentomutase 2 (deoxyribose), EC 5.4.2.7
   2-Deoxy-D-ribose 5-phosphate -> 2-Deoxy-D-ribose 1-phosphate  (cytosol)
   Genes: deoB

283. Gamma-glutamyl-gamma aminobutyric acid dehydrogenase, EC 1.2.1.5
   Nicotinamide adenine dinucleotide phosphate + H2O + Gamma-glutamyl-gamma-butyraldehyde -> Gamma-glutamyl-gamma aminobutyric acid + 2 H+ + Nicotinamide adenine dinucleotide phosphate - reduced  (cytosol)
   Genes: puuC

284. Gamma-glutamyl-gamma-aminobutyric acid hydrolase, EC 3.5.1.94
   Gamma-glutamyl-gamma aminobutyric acid + H2O -> L-Glutamate + 4-Aminobutanoate  (cytosol)
   Genes: puuD

285. Gamma glutamyl putrescine synthase, EC 6.3.1.11
   ATP + L-Glutamate + Putrescine -> H+ + ADP + Phosphate + Gamma-glutamyl-putrescine  (cytosol)
   Genes: puuA

286. Gamma glutamyl putrescine oxidase, EC 1.4.3.-
   O2 + Gamma-glutamyl-putrescine + H2O -> Ammonium + Hydrogen peroxide + Gamma-glutamyl-gamma-butyraldehyde  (cytosol)
   Genes: puuB

287. Gamma-glutamyl-gamma aminobutyric acid dehydrogenase, EC 1.2.1.5
   Gamma-glutamyl-gamma aminobutyric acid + 2 H+ + Nicotinamide adenine dinucleotide phosphate - reduced -> Nicotinamide adenine dinucleotide phosphate + H2O + Gamma-glutamyl-gamma-butyraldehyde  (cytosol)
   Genes: puuC

288. Fructoselysine Kinase, EC 2.7.1.218
   ATP + Fructoselysine -> H+ + Fructoselysine Phosphate + ADP  (cytosol)
   Genes: frlD

289. Fructoselysine 3-epimerase, EC 5.1.3.-
   Psicoselysine -> Fructoselysine  (cytosol)
   Genes: frlC

290. Fructoselysine 3-epimerase, EC 5.1.3.-
   Fructoselysine -> Psicoselysine  (cytosol)
   Genes: frlC

291. 1,3-propanediol dehydrogenase, EC 1.1.1.-
   H+ + 3-Hydroxypropanal + Nicotinamide adenine dinucleotide phosphate - reduced -> 1,3-Propanediol + Nicotinamide adenine dinucleotide phosphate  (cytosol)
   Genes: yqhD

292. 1,3-propanediol dehydrogenase, EC 1.1.1.-
   1,3-Propanediol + Nicotinamide adenine dinucleotide phosphate -> H+ + 3-Hydroxypropanal + Nicotinamide adenine dinucleotide phosphate - reduced  (cytosol)
   Genes: yqhD

293. 3-Hydroxypropanal Dehydrogenase, EC 1.2.1.5
   Nicotinamide adenine dinucleotide + 3-Hydroxypropanal + H2O -> 2 H+ + Nicotinamide adenine dinucleotide - reduced + 3-Hydroxypropanoate  (cytosol)
   Genes: puuC